Carbon metabolism - Thermobifida alba
KEGG pathway talx01200
Organism: Thermobifida alba (Prokaryotes > Bacteria > Actinomycetota > Thermobifida)
Projected from a reference pathway through KEGG orthologs, so not all of it need apply to this organism.
Only part of this genome's gene assignments is listed here.
Class: Pathway map

Pentose phosphate pathway (Pentose phosphate cycle) (module M00004, complete in this genome)
1. beta-D-Glucose 6-phosphate => D-Glucono-1,5-lactone 6-phosphate. beta-D-Glucose 6-phosphate + NADP+ <=> D-Glucono-1,5-lactone 6-phosphate + NADPH + H+ (R02736, EC 1.1.1.363, 1.1.1.49). Catalysed by glucose-6-phosphate 1-dehydrogenase: FOF52_09800. Alternatively: beta-D-Glucose 6-phosphate + NAD+ <=> D-Glucono-1,5-lactone 6-phosphate + NADH + H+ (R10907, EC 1.1.1.363). Catalysed by glucose-6-phosphate 1-dehydrogenase: FOF52_09800.
2. D-Glucono-1,5-lactone 6-phosphate => 6-Phospho-D-gluconate. D-Glucono-1,5-lactone 6-phosphate + H2O <=> 6-Phospho-D-gluconate (R02035, EC 3.1.1.31). Catalysed by 6-phosphogluconolactonase: pgl (FOF52_09810); 6-phosphogluconolactonase: FOF52_11660.
3. 6-Phospho-D-gluconate => D-Ribulose 5-phosphate. 6-Phospho-D-gluconate + NADP+ <=> D-Ribulose 5-phosphate + CO2 + NADPH + H+ (R01528, EC 1.1.1.44). Catalysed by 6-phosphogluconate dehydrogenase: gnd (FOF52_17025). Alternatively: 6-Phospho-D-gluconate + NAD+ <=> D-Ribulose 5-phosphate + CO2 + NADH + H+ (R10221, EC 1.1.1.343). Catalysed by 6-phosphogluconate dehydrogenase: gnd.
4. D-Ribulose 5-phosphate <=> D-Xylulose 5-phosphate (R01529, EC 5.1.3.1). Catalysed by ribulose-phosphate 3-epimerase: rpe (FOF52_02165).
5. From the product of step 3: D-Ribulose 5-phosphate <=> D-Ribose 5-phosphate. D-Ribose 5-phosphate <=> D-Ribulose 5-phosphate (R01056, EC 5.3.1.6). Catalysed by ribose 5-phosphate isomerase B: FOF52_11035.
6. D-Ribose 5-phosphate + D-Xylulose 5-phosphate <=> Sedoheptulose 7-phosphate + D-Glyceraldehyde 3-phosphate. Sedoheptulose 7-phosphate + D-Glyceraldehyde 3-phosphate <=> D-Ribose 5-phosphate + D-Xylulose 5-phosphate (R01641, EC 2.2.1.1). Catalysed by transketolase: FOF52_09785.
7. Sedoheptulose 7-phosphate + D-Glyceraldehyde 3-phosphate <=> D-Erythrose 4-phosphate + D-Fructose 6-phosphate (R08575, EC 2.2.1.2). Catalysed by transaldolase: tal (FOF52_09790).
8. D-Erythrose 4-phosphate + D-Xylulose 5-phosphate <=> D-Fructose 6-phosphate + D-Glyceraldehyde 3-phosphate. D-Fructose 6-phosphate + D-Glyceraldehyde 3-phosphate <=> D-Erythrose 4-phosphate + D-Xylulose 5-phosphate (R01067, EC 2.2.1.1). Catalysed by transketolase: FOF52_09785.
9. D-Fructose 6-phosphate <=> alpha-D-Glucose 6-phosphate. alpha-D-Glucose 6-phosphate <=> D-Fructose 6-phosphate (R13199, EC 5.3.1.9). Catalysed by glucose-6-phosphate isomerase: FOF52_09795.
10. alpha-D-Glucose 6-phosphate <=> beta-D-Glucose 6-phosphate (R02739, EC 5.3.1.9). Catalysed by glucose-6-phosphate isomerase: FOF52_09795.

Glycolysis (Embden-Meyerhof pathway), glucose => pyruvate (module M00001, complete in this genome)
1. alpha-D-Glucose => alpha-D-Glucose 6-phosphate. ATP + alpha-D-Glucose <=> ADP + alpha-D-Glucose 6-phosphate (R01786, EC 2.7.1.2). Catalysed by glucokinase: FOF52_18985.
2. alpha-D-Glucose 6-phosphate <=> D-Fructose 6-phosphate. Reaction R13199 (FOF52_09795), as in step 9 of module M00004.
3. D-Fructose 6-phosphate => D-Fructose 1,6-bisphosphate. ATP + D-Fructose 6-phosphate <=> ADP + D-Fructose 1,6-bisphosphate (R00756, EC 2.7.1.11). Catalysed by ATP-dependent phosphofructokinase / diphosphate-dependent phosphofructokinase: FOF52_01940.
4. D-Fructose 1,6-bisphosphate <=> Glycerone phosphate + D-Glyceraldehyde 3-phosphate (R01068, EC 4.1.2.13). Catalysed by fructose-bisphosphate aldolase, class II: fbaA (FOF52_16095).
5. Glycerone phosphate <=> D-Glyceraldehyde 3-phosphate. Reaction R01015.
6. D-Glyceraldehyde 3-phosphate <=> 3-Phospho-D-glyceroyl phosphate. D-Glyceraldehyde 3-phosphate + Orthophosphate + NAD+ <=> 3-Phospho-D-glyceroyl phosphate + NADH + H+ (R01061, EC 1.2.1.12). Catalysed by glyceraldehyde 3-phosphate dehydrogenase (phosphorylating): gap (FOF52_09880).
7. 3-Phospho-D-glyceroyl phosphate <=> 3-Phospho-D-glycerate. Reaction R01512.
8. 3-Phospho-D-glycerate <=> 2-Phospho-D-glycerate. Reaction R01518.
9. 2-Phospho-D-glycerate <=> Phosphoenolpyruvate. 2-Phospho-D-glycerate <=> Phosphoenolpyruvate + H2O (R00658, EC 4.2.1.11). Catalysed by enolase 1/2/3: eno (FOF52_19905).
10. Phosphoenolpyruvate => Pyruvate. ATP + Pyruvate <=> ADP + Phosphoenolpyruvate (R00200, EC 2.7.1.40). Catalysed by pyruvate kinase: pyk (FOF52_02735).

Glycine cleavage system (module M00621, complete in this genome)
1. Glycine + Lipoylprotein <=> [Protein]-S8-aminomethyldihydrolipoyllysine + CO2 (R03425, EC 1.4.4.2). Catalysed by glycine cleavage system P protein (glycine dehydrogenase): gcvP (FOF52_04190).
2. [Protein]-S8-aminomethyldihydrolipoyllysine + Tetrahydrofolate <=> Dihydrolipoylprotein + 5,10-Methylenetetrahydrofolate + Ammonia (R04125, EC 2.1.2.10). Catalysed by glycine cleavage system T protein (aminomethyltransferase): gcvT (FOF52_11940).
3. Dihydrolipoylprotein => Lipoylprotein. Dihydrolipoylprotein + NAD+ <=> Lipoylprotein + NADH + H+ (R03815, EC 1.8.1.4). Catalysed by dihydrolipoyl dehydrogenase: lpdA (FOF52_01730).
4. From the substrate of step 2: Glycine + Tetrahydrofolate => Ammonia + 5,10-Methylenetetrahydrofolate. Glycine + Tetrahydrofolate + NAD+ <=> 5,10-Methylenetetrahydrofolate + Ammonia + CO2 + NADH + H+ (R01221, EC 1.4.1.27). Catalysed by glycine cleavage system P protein (glycine dehydrogenase): gcvP; dihydrolipoyl dehydrogenase: lpdA; glycine cleavage system T protein (aminomethyltransferase): gcvT; glycine cleavage system H protein: gcvH (FOF52_11945).

Serine biosynthesis, glycerate-3P => serine (module M00020, complete in this genome)
1. 3-Phospho-D-glycerate => 3-Phosphonooxypyruvate. 3-Phospho-D-glycerate + NAD+ <=> 3-Phosphonooxypyruvate + NADH + H+ (R01513, EC 1.1.1.95). Catalysed by D-3-phosphoglycerate dehydrogenase / 2-oxoglutarate reductase: FOF52_20985.
2. 3-Phosphonooxypyruvate => O-Phospho-L-serine. O-Phospho-L-serine + 2-Oxoglutarate <=> 3-Phosphonooxypyruvate + L-Glutamate (R04173, EC 2.6.1.52). Catalysed by phosphoserine aminotransferase: FOF52_18800.
3. O-Phospho-L-serine => L-Serine. O-Phospho-L-serine + H2O <=> L-Serine + Orthophosphate (R00582, EC 3.1.3.3). Catalysed by phosphoserine phosphatase: serB (FOF52_18155).

Glyoxylate cycle (module M00012, complete in this genome)
1. Acetyl-CoA + Oxaloacetate <=> Citrate. Reaction R00351.
2. Citrate => cis-Aconitate. Citrate <=> cis-Aconitate + H2O (R01325, EC 4.2.1.3). Catalysed by aconitate hydratase A / 2-methylisocitrate dehydratase: acnA (FOF52_09320).
3. cis-Aconitate => Isocitrate. Isocitrate <=> cis-Aconitate + H2O (R01900, EC 4.2.1.3). Catalysed by aconitate hydratase A / 2-methylisocitrate dehydratase: acnA.
4. Isocitrate => Glyoxylate. Isocitrate <=> Succinate + Glyoxylate (R00479, EC 4.1.3.1). Catalysed by isocitrate/methylisocitrate lyase: aceA (FOF52_04075).
5. Acetyl-CoA + Glyoxylate <=> (S)-Malate. (S)-Malate + CoA <=> Acetyl-CoA + H2O + Glyoxylate (R00472, EC 2.3.3.9). Catalysed by malate synthase: FOF52_00635.
6. (S)-Malate <=> Oxaloacetate. (S)-Malate + NAD+ <=> Oxaloacetate + NADH + H+ (R00342, EC 1.1.1.37). Catalysed by malate dehydrogenase: FOF52_17685.

Reductive pentose phosphate cycle (Calvin cycle) (module M00165, partly present)
1. CO2 + D-Ribulose 1,5-bisphosphate => 3-Phospho-D-glycerate. Reaction R00024.
2. 3-Phospho-D-glycerate <=> 3-Phospho-D-glyceroyl phosphate. Reaction R01512.
3. 3-Phospho-D-glyceroyl phosphate <=> D-Glyceraldehyde 3-phosphate. Reaction R01061 (gap), as in step 6 of module M00001.
4. D-Glyceraldehyde 3-phosphate <=> Glycerone phosphate. Reaction R01015.
5. D-Glyceraldehyde 3-phosphate + Glycerone phosphate <=> D-Fructose 1,6-bisphosphate. Reaction R01068 (fbaA), as in step 4 of module M00001.
6. D-Fructose 1,6-bisphosphate => D-Fructose 6-phosphate. D-Fructose 1,6-bisphosphate + H2O <=> D-Fructose 6-phosphate + Orthophosphate (R00762, EC 3.1.3.11). Catalysed by fructose-1,6-bisphosphatase II: glpX (FOF52_20110).
7. D-Fructose 6-phosphate + D-Glyceraldehyde 3-phosphate <=> D-Erythrose 4-phosphate + D-Xylulose 5-phosphate. Reaction R01067 (FOF52_09785), as in step 8 of module M00004.
8. D-Erythrose 4-phosphate + Glycerone phosphate => Sedoheptulose 1,7-bisphosphate. Sedoheptulose 1,7-bisphosphate <=> Glycerone phosphate + D-Erythrose 4-phosphate (R01829, EC 4.1.2.13). Catalysed by fructose-bisphosphate aldolase, class II: fbaA.
9. From the product of step 7: D-Erythrose 4-phosphate + D-Fructose 6-phosphate <=> Sedoheptulose 7-phosphate + D-Glyceraldehyde 3-phosphate. Reaction R08575 (tal), as in step 7 of module M00004.
10. From the product of step 8: Sedoheptulose 1,7-bisphosphate => Sedoheptulose 7-phosphate. Reaction R01845.
11. Sedoheptulose 7-phosphate + D-Glyceraldehyde 3-phosphate <=> D-Ribose 5-phosphate + D-Xylulose 5-phosphate. Reaction R01641 (FOF52_09785), as in step 6 of module M00004.
12. D-Ribose 5-phosphate <=> D-Ribulose 5-phosphate. Reaction R01056 (FOF52_11035), as in step 5 of module M00004.
13. From the product of step 11: D-Xylulose 5-phosphate <=> D-Ribulose 5-phosphate. Reaction R01529 (rpe), as in step 4 of module M00004.
14. D-Ribulose 5-phosphate => D-Ribulose 1,5-bisphosphate. Reaction R01523.

Semi-phosphorylative Entner-Doudoroff pathway, gluconate => glycerate-3P (module M00308, partly present)
1. D-Gluconic acid => 2-Dehydro-3-deoxy-D-gluconate. Reaction R01538.
2. 2-Dehydro-3-deoxy-D-gluconate => 2-Dehydro-3-deoxy-6-phospho-D-gluconate. ATP + 2-Dehydro-3-deoxy-D-gluconate <=> ADP + 2-Dehydro-3-deoxy-6-phospho-D-gluconate (R01541, EC 2.7.1.45). Catalysed by 2-dehydro-3-deoxygluconokinase: FOF52_18505.
3. 2-Dehydro-3-deoxy-6-phospho-D-gluconate <=> D-Glyceraldehyde 3-phosphate + Pyruvate (R05605, EC 4.1.2.14). Catalysed by 2-dehydro-3-deoxyphosphogluconate aldolase / (4S)-4-hydroxy-2-oxoglutarate aldolase: FOF52_18500.
4. D-Glyceraldehyde 3-phosphate <=> 3-Phospho-D-glyceroyl phosphate. Reaction R01061 (gap), as in step 6 of module M00001.
5. 3-Phospho-D-glyceroyl phosphate <=> 3-Phospho-D-glycerate. Reaction R01512.

Further reactions
* Acetyl-CoA => Malonyl-CoA. ATP + Acetyl-CoA + HCO3- <=> ADP + Orthophosphate + Malonyl-CoA (R00742, EC 6.4.1.2). Catalysed by acetyl-CoA/propionyl-CoA/long-chain acyl-CoA carboxylase, biotin carboxylase, biotin carboxyl carrier protein: accC (FOF52_14900).
* Propanoyl-CoA => (S)-Methylmalonyl-CoA. ATP + Propanoyl-CoA + HCO3- <=> ADP + Orthophosphate + (S)-Methylmalonyl-CoA (R01859, EC 6.4.1.3). Catalysed by acetyl-CoA/propionyl-CoA/long-chain acyl-CoA carboxylase, biotin carboxylase, biotin carboxyl carrier protein: accC.
* (R)-Methylmalonyl-CoA <=> Succinyl-CoA (R00833, EC 5.4.99.2). Catalysed by methylmalonyl-CoA mutase: mutA (FOF52_14250), scpA (FOF52_14255); methylmalonyl-CoA mutase, C-terminal domain: FOF52_05335.
* Crotonoyl-CoA <=> (S)-3-Hydroxybutanoyl-CoA. (S)-3-Hydroxybutanoyl-CoA <=> Crotonoyl-CoA + H2O (R03026, EC 4.2.1.150). Catalysed by short-chain-enoyl-CoA hydratase: FOF52_05320.
* Acetoacetyl-CoA <=> Acetyl-CoA. 2 Acetyl-CoA <=> CoA + Acetoacetyl-CoA (R00238, EC 2.3.1.9). Catalysed by acetyl-CoA C-acetyltransferase: FOF52_05405, FOF52_05655, FOF52_12175, FOF52_18845, FOF52_19955.
* Acetyl-CoA <=> Pyruvate. 2 Reduced ferredoxin + Acetyl-CoA + CO2 + 2 H+ <=> 2 Oxidized ferredoxin + Pyruvate + CoA (R01196, EC 1.2.7.11). Catalysed by 2-oxoglutarate/2-oxoacid ferredoxin oxidoreductase subunit alpha: FOF52_13775; 2-oxoglutarate/2-oxoacid ferredoxin oxidoreductase subunit beta: FOF52_13780.
* Phosphoenolpyruvate => Oxaloacetate. Orthophosphate + Oxaloacetate <=> H2O + Phosphoenolpyruvate + CO2 (R00345, EC 4.1.1.31). Catalysed by phosphoenolpyruvate carboxylase: FOF52_13055.
* Succinate <=> Succinyl-CoA. ATP + Succinate + CoA <=> ADP + Orthophosphate + Succinyl-CoA (R00405, EC 6.2.1.5). Catalysed by succinyl-CoA synthetase alpha subunit: sucD (FOF52_13195); succinyl-CoA synthetase beta subunit: sucC (FOF52_13200).
* Succinyl-CoA <=> 2-Oxoglutarate. 2 Reduced ferredoxin + Succinyl-CoA + CO2 + 2 H+ <=> 2 Oxidized ferredoxin + 2-Oxoglutarate + CoA (R01197, EC 1.2.7.11, 1.2.7.3). Catalysed by 2-oxoglutarate/2-oxoacid ferredoxin oxidoreductase subunit alpha: FOF52_13775; 2-oxoglutarate/2-oxoacid ferredoxin oxidoreductase subunit beta: FOF52_13780.
* Acetate => Acetyl-CoA. ATP + Acetate + CoA <=> AMP + Diphosphate + Acetyl-CoA (R00235, EC 6.2.1.1). Catalysed by acetyl-CoA synthetase: acs (FOF52_15340).
* 5,10-Methylenetetrahydrofolate => 5-Methyltetrahydrofolate. 5-Methyltetrahydrofolate + NAD+ <=> 5,10-Methylenetetrahydrofolate + NADH + H+ (R07168, EC 1.5.1.54). Catalysed by methylenetetrahydrofolate reductase (NADH): metF (FOF52_02005).
* Citrate <=> Isocitrate (R01324, EC 4.2.1.3). Catalysed by aconitate hydratase A / 2-methylisocitrate dehydratase: acnA.
* O-Acetyl-L-serine + Hydrogen sulfide => L-Cysteine. O-Acetyl-L-serine + Hydrogen sulfide <=> L-Cysteine + Acetate (R00897, EC 2.5.1.47). Catalysed by cysteine synthase: FOF52_08265.
* D-Ribose 5-phosphate <=> 5-Phospho-alpha-D-ribose 1-diphosphate. ATP + D-Ribose 5-phosphate <=> AMP + 5-Phospho-alpha-D-ribose 1-diphosphate (R01049, EC 2.7.6.1). Catalysed by ribose-phosphate pyrophosphokinase: FOF52_19830.
* (Z)-But-2-ene-1,2,3-tricarboxylate <=> (2S,3R)-3-Hydroxybutane-1,2,3-tricarboxylate. (2S,3R)-3-Hydroxybutane-1,2,3-tricarboxylate <=> (Z)-But-2-ene-1,2,3-tricarboxylate + H2O (R04425, EC 4.2.1.99). Catalysed by aconitate hydratase A / 2-methylisocitrate dehydratase: acnA.
* Pyruvate => Acetyl-CoA. Pyruvate + CoA + NAD+ <=> Acetyl-CoA + CO2 + NADH + H+ (R00209, EC 1.2.1.104). Catalysed by pyruvate dehydrogenase E1 component subunit alpha: pdhA (FOF52_16585); pyruvate dehydrogenase E1 component subunit beta: FOF52_16590; dihydrolipoyl dehydrogenase: lpdA; pyruvate dehydrogenase E2 component (dihydrolipoyllysine-residue acetyltransferase): sucB (FOF52_01725), FOF52_16595.
* (S)-3-Hydroxybutanoyl-CoA <=> Acetoacetyl-CoA. (S)-3-Hydroxybutanoyl-CoA + NADP+ <=> Acetoacetyl-CoA + NADPH + H+ (R01976, EC 1.1.1.157). Catalysed by 3-hydroxybutyryl-CoA dehydrogenase: FOF52_05295.
* 2-Oxoglutarate => Succinyl-CoA. 2-Oxoglutarate + CoA + NAD+ <=> Succinyl-CoA + CO2 + NADH + H+ (R08549, EC 1.2.1.105). Catalysed by dihydrolipoyl dehydrogenase: lpdA.
* alpha-D-Glucose 6-phosphate <=> beta-D-Fructose 6-phosphate (R02740, EC 5.3.1.9). Catalysed by glucose-6-phosphate isomerase: FOF52_09795.
* D-Gluconic acid => 6-Phospho-D-gluconate. ATP + D-Gluconic acid <=> ADP + 6-Phospho-D-gluconate (R01737, EC 2.7.1.12). Catalysed by gluconokinase: FOF52_10490.
* Formaldehyde => Formate. S-(Hydroxymethyl)glutathione + NAD+ <=> S-Formylglutathione + NADH + H+ (R06983, EC 1.1.1.284). Catalysed by S-(hydroxymethyl)glutathione dehydrogenase / alcohol dehydrogenase: FOF52_03370.

Other genes on the map
* FOF52_15055: glucose 1-dehydrogenase [K22969; EC 1.1.1.47]

Modules complete in this genome
* Serine biosynthesis, glycerate-3P => serine (M00020)
* Citrate cycle, first carbon oxidation, oxaloacetate => 2-oxoglutarate (M00010)
* Citrate cycle, second carbon oxidation, 2-oxoglutarate => oxaloacetate (M00011)
* Glyoxylate cycle (M00012)
* Glycolysis, core module involving three-carbon compounds (M00002)
* Pentose phosphate pathway (Pentose phosphate cycle) (M00004)
* PRPP biosynthesis, ribose-5P => PRPP (M00005)
* Pentose phosphate pathway, oxidative phase, glucose-6P => ribulose-5P (M00006)
* Glycolysis (Embden-Meyerhof pathway), glucose => pyruvate (M00001)
* Pentose phosphate pathway, non-oxidative phase, fructose-6P => ribose-5P (M00007)
* Glycine cleavage system (M00621)
* CAM (Crassulacean acid metabolism), dark (M00168)
* Pyruvate oxidation, pyruvate => acetyl-CoA (M00307)
